Propanoate metabolism in Jonquetella anthropi E3 33 E1
Subsystem of AGORA2 Jonquetella anthropi E3 33 E1, a genome-scale metabolic model of Jonquetella anthropi E3 33 E1, version 2.01. It holds 5 reactions and 5 genes.
Reactions are grouped by the subsystem they have in other AGORA2 strains.

- Acetoacetate + ATP + CoA → Acetoacetyl-CoA + AMP + Diphosphate in the cytoplasm. Acetoacetyl Coenzyme A:Acetate Coa-Transferase (EC 6.2.1.16), encoded by unknown gene and (GCWU000246_RS06320 or GCWU000246_RS01080 or GCWU000246_RS07645).
- Succinyl-CoA ⇌ (R)-methylmalonyl-CoA(5-) in the cytoplasm. Methylmalonyl-CoA mutase (EC 5.4.99.2), no gene assigned.
- (R)-methylmalonyl-CoA(5-) ⇌ (S)-methylmalonyl-CoA(5-) in the cytoplasm. methylmalonyl-CoA epimerase (EC 5.1.99.1), encoded by GCWU000246_RS01115.
- phosphate + Propanoyl-CoA → CoA + Propanoyl phosphate in the cytoplasm. Phosphate acetyltransferase (EC 2.3.1.8), no gene assigned.
- ADP + Propanoyl phosphate ⇌ ATP + Propionate in the cytoplasm. Propionate kinase (EC 2.7.2.1), encoded by GCWU000246_RS03275.

Genes: GCWU000246_RS06320, GCWU000246_RS01080, GCWU000246_RS07645, GCWU000246_RS01115, GCWU000246_RS03275